Butanoate metabolism in Enterococcus faecalis V583
Subsystem of 226185.9 (emmamglass/PATHGENN), a genome-scale metabolic model of Enterococcus faecalis V583. It holds 6 reactions and 7 genes.
The model file names no subsystems; reactions are grouped by the subsystem or pathway that their identifiers have in BiGG, VMH, KEGG or MetaCyc, so a group may be only a fragment of its pathway.
Identifiers like efl:EF62_1273 are KEGG genes, often of other species, which seem to stand in for this genome's matching genes.

- Butanal + NAD + CoA <=> Butyryl-CoA + NADH + H+ in the cytosol. butanal dehydrogenase (EC 1.2.1.10, 1.2.1.57, 1.2.1.87), encoded by efl:EF62_1273 or efl:EF62_2006.
- Phosphate + Butyryl-CoA <=> Butanoylphosphate + CoA in the cytosol. Butanoyl-Coa:Phosphate Butanoyltransferase (EC 2.3.1.19), encoded by ddf:DEFDS_1240 or efa:EF1663.
- Butyrate + ATP <=> ADP + Butanoylphosphate in the cytosol. Atp:Butanoate 1-Phosphotransferase (EC 2.7.2.7), encoded by efa:EF1662.
- (2S)-2-hydroxy-2-methyl-3-oxobutanoate + H+ => (-)-acetoin + CO2 in the cytosol. (S)-2-Hydroxy-2-Methyl-3-Oxobutanoate Carboxy-Lyase (EC 4.1.1.5), encoded by efa:EF1214.
- NADH + H+ + Butanal <=> n-Butanol + NAD in the cytosol. rxn02527 (EC 1.1.1.-), encoded by egv:EGCR1_11420.
- NADPH + H+ + Butanal <=> NADP + n-Butanol in the cytosol. ENZRXN-201-RXN (EC 1.1.1.-), encoded by egv:EGCR1_11420.